De Novo Triacylglycerol Biosynthesis TG(18:0/20:3(8Z,11Z,14Z)/14:1(9Z)) (SMP0032989, PW033891)

Organism: Homo sapiens
Category: Metabolic

Description
A triglyceride (TG, triacylglycerol, TAG, or triacylglyceride) is an ester derived from glycerol and three fatty acids. Triglycerides are the main constituents of body fat in humans and other animals, as well as vegetable fat. They are also present in the blood to enable the bidirectional transference of adipose fat and blood glucose from the liver, and are a major component of human skin oils. (Wikipedia) De novo biosynthesis of triglycerides is also known as the phosphatidic acid pathway, and it is mainly associated with the liver and adipose tissue. All membrane-localized enzymes are coloured dark green in the image. First, dihydroxyacetone phosphate (or glycerone phosphate) from glycolysis is used by the cytosolic enzyme glycerol-3-phosphate dehydrogenase [NAD(+)] to synthesize sn-glycerol 3-phosphate. Second, the mitochondrial outer membrane enzyme glycerol-3-phosphate acyltransferase esterifies an acyl-group to the sn-1 position of sn-glycerol 3-phosphate to form 1-acyl-sn-glycerol 3-phosphate (lysophosphatidic acid or LPA). The next three steps are localized to the endoplasmic reticulum membrane. The enzyme 1-acyl-sn-glycerol-3-phosphate acyltransferase converts LPA into phosphatidic acid (1,2-diacyl-sn-glycerol 3-phosphate) by esterifying an acyl-group to the sn-2 position of the glycerol backbone. Next, magnesium-dependent phosphatidate phosphatase catalyzes the conversion of phosphatidic acid into diacylglycerol. Last, the enzyme diacylglycerol O-acyltransferase synthesizes triacylglycerol from diacylglycerol and a fatty acyl-CoA.

Proteins
Glycerol-3-phosphate acyltransferase 1, mitochondrial (GPAM, Q9HCL2); Glycerol-3-phosphate dehydrogenase [NAD(+)], cytoplasmic (GPD1, P21695); 1-acyl-sn-glycerol-3-phosphate acyltransferase alpha (AGPAT1, Q99943); Diacylglycerol O-acyltransferase 1 (DGAT1, O75907); Phosphatidate phosphatase LPIN1 (LPIN1, Q14693)

Metabolites
Coenzyme A; DG(18:0/20:3(8Z,11Z,14Z)/0:0); Dihomo-gamma-Linolenoyl-CoA; Dihydroxyacetone phosphate; Glycerol 3-phosphate; Hydrogen Ion; LPA(18:0/0:0); Myristoleoyl-CoA; NAD; NADH; PA(18:0/20:3(8Z,11Z,14Z)); Phosphate; Stearoyl-CoA; TG(18:0/20:3(8Z,11Z,14Z)/14:1(9Z)); Water

Reactions and transport
1. NADH + Dihydroxyacetone phosphate + Hydrogen Ion => NAD + Glycerol 3-phosphate; catalysed by Glycerol-3-phosphate dehydrogenase [NAD(+)], cytoplasmic (GPD1)
2. Stearoyl-CoA + Glycerol 3-phosphate => Coenzyme A + LPA(18:0/0:0); catalysed by Glycerol-3-phosphate acyltransferase 1, mitochondrial (GPAM)
3. LPA(18:0/0:0) + Dihomo-gamma-Linolenoyl-CoA => Coenzyme A + PA(18:0/20:3(8Z,11Z,14Z)); catalysed by 1-acyl-sn-glycerol-3-phosphate acyltransferase alpha (AGPAT1)
4. Water + PA(18:0/20:3(8Z,11Z,14Z)) => DG(18:0/20:3(8Z,11Z,14Z)/0:0) + Phosphate; catalysed by Phosphatidate phosphatase LPIN1 (LPIN1)
5. DG(18:0/20:3(8Z,11Z,14Z)/0:0) + Myristoleoyl-CoA => Coenzyme A + TG(18:0/20:3(8Z,11Z,14Z)/14:1(9Z)); catalysed by Diacylglycerol O-acyltransferase 1 (DGAT1)

Linked pathways
Glycolysis via Dihydroxyacetone phosphate

References
PMID 18238778, PMID 21873652, PMID 16214399, PMID 8944226, PMID 24549054, PMID 7772607, PMID 14702039, PMID 17974005